Cardiolipin Biosynthesis CL(22:6(4Z,7Z,10Z,13Z,16Z,19Z)/16:0/22:5(4Z,7Z,10Z,13Z,16Z)/14:0) (SMP0684036)

Organism: Rattus norvegicus
Category: Metabolite Pathway / Metabolic

Description:
Cardiolipin (CL) is an important component of the inner mitochondrial membrane where it constitutes about 20% of the total lipid composition. It is essential for the optimal function of numerous enzymes that are involved in mitochondrial energy metabolism (Wikipedia). Cardiolipin biosynthesis occurs mainly in the mitochondria, but there also exists an alternative synthesis route for CDP-diacylglycerol that takes place in the endoplasmic reticulum. This second route may supplement this pathway. All membrane-localized enzymes are coloured dark green in the image. First, dihydroxyacetone phosphate (or glycerone phosphate) from glycolysis is used by the cytosolic enzyme glycerol-3-phosphate dehydrogenase [NAD(+)] to synthesize sn-glycerol 3-phosphate. Second, the mitochondrial outer membrane enzyme glycerol-3-phosphate acyltransferase esterifies an acyl-group to the sn-1 position of sn-glycerol 3-phosphate to form 1-acyl-sn-glycerol 3-phosphate (lysophosphatidic acid or LPA). Third, the enzyme 1-acyl-sn-glycerol-3-phosphate acyltransferase converts LPA into phosphatidic acid (PA or 1,2-diacyl-sn-glycerol 3-phosphate) by esterifying an acyl-group to the sn-2 position of the glycerol backbone. PA is then transferred to the inner mitochondrial membrane to continue cardiolipin synthesis. Fourth, magnesium-dependent phosphatidate cytidylyltransferase catalyzes the conversion of PA into CDP-diacylglycerol. Fifth, CDP-diacylglycerol--glycerol-3-phosphate 3-phosphatidyltransferase synthesizes phosphatidylglycerophosphate (PGP). Sixth, phosphatidylglycerophosphatase and protein-tyrosine phosphatase dephosphorylates PGP to form phosphatidylglycerol (PG). Last, cardiolipin synthase catalyzes the synthesis of cardiolipin by transferring a phosphatidyl group from a second CDP-diacylglycerol to PG. It requires a divalent metal cation cofactor.

References:
PMID 15057822, PMID 22673903, PMID 15489334, PMID 15632090